One subsystem of Path2Models BMID000000141436, a genome-scale metabolic model of Leuconostoc kimchii (strain IMSNU 11154 / KCTC 2386 / IH25): 3 reactions and 3 genes.
The model assigns no subsystems; reactions are grouped by the KEGG pathway of their KEGG reaction, so a group may be only a fragment of its pathway. Arrows are two-way because the pipeline did not curate directions.

- 3-oxopropanoate + L-glutamate ⇌ beta-alanine zwitterion + 2-oxoglutarate in the intracellular. beta-alanine:2-oxoglutarate aminotransferase (EC 2.6.1.19, 2.6.1.55), encoded by LKI_02690 or MetaCyc_GJOL_541_MONOMER. KEGG R00908.
- 3-oxopropanoate + L-alanine zwitterion ⇌ beta-alanine zwitterion + pyruvate in the intracellular. L-Alanine:3-oxopropanoate aminotransferase (EC 2.6.1.18), encoded by LKI_02690. KEGG R00907.
- H(+) + diphosphate(3-) + AMP + (R)-pantothenate ⇌ beta-alanine zwitterion + ATP + (R)-pantoate in the intracellular. (R)-Pantoate:beta-alanine ligase (AMP-forming) (EC 6.3.2.1), encoded by MetaCyc_GJOL_1963_MONOMER. KEGG R02473.

Subsystem: beta-Alanine metabolism